GCA_013304445.1 (dienerlab/2026_strain_course): thiazole component of thiamine diphosphate biosynthesis I
Organism: an organism or community that the file does not name
5 reactions and 5 genes.

1. 1-Deoxy-D-xylulose-5-phosphate pyruvate-lyase (carboxylating), EC 2.2.1.7
   H+ + Pyruvate + Glyceraldehyde3-phosphate -> CO2 + 1-deoxy-D-xylulose5-phosphate  (cytosol)
   Genes: JAAITA010000001_1_321

2. thiazole synthase, EC 2.8.1.10
   1-deoxy-D-xylulose5-phosphate + C-terminal Gly-NH-CH(2)-C(O)SH residue + Iminoglycine -> 2 H2O + (2R,5Z)-4-methyl-5-[2-(phosphonatooxy)ethylidene]-2,5-dihydro-1,3-thiazole-2-carboxylate + C-terminal Gly-Gly residue  (cytosol)
   Genes: JAAITA010000001_1_237

3. 2-iminoacetate synthase, EC 4.1.99.19
   NADPH + S-Adenosyl-L-methionine + L-Tyrosine -> H+ + NADP + L-Methionine + 5'-Deoxyadenosine + Iminoglycine + p-Cresol  (cytosol)
   Genes: JAAITA010000001_1_236

4. RXN-9787, EC 2.8.1.7
   L-Cysteine + a [ThiI sulfur-carrier protein]-L-cysteine -> L-Alanine + a ThiI persulfide  (cytosol)
   Genes: JAAITA010000001_1_342 or JAAITA010000004_1_175

5. RXN-9788, EC 2.8.1.7
   2 Reducedferredoxin + a ThiI persulfide + Adenylated-ThiS-Proteins -> AMP + 2 Oxidizedferredoxin + a [ThiI sulfur-carrier protein]-L-cysteine + C-terminal Gly-NH-CH(2)-C(O)SH residue  (cytosol)
   Genes: JAAITA010000001_1_342 or JAAITA010000004_1_175